One subsystem of Escherichia_47 (cgj-tang/MAMBO_MCMC_run), a genome-scale metabolic model of Escherichia coli IHE3034: 17 reactions and 18 genes.
The model file names no subsystems; reactions are grouped by the subsystem or pathway that their identifiers have in BiGG, VMH, KEGG or MetaCyc, so a group may be only a fragment of its pathway.

1. L-Tyrosine:2-oxoglutarate aminotransferase, EC 2.6.1.1, 2.6.1.5, 2.6.1.57
   2-Oxoglutarate + L-Tyrosine ⇌ L-Glutamate + p-hydroxyphenylpyruvate  (cytosol_0)
   Genes: (fig|714962.3.peg.1004) or (fig|714962.3.peg.4572) or (unknown gene and (fig|714962.3.peg.2292))

2. 4 Hydroxyphenylpyruvate oxygen oxidoreductase hydroxylating decarboxylating, EC 1.13.11.27
   O2 + p-hydroxyphenylpyruvate ⇌ CO2 + Homogentisate  (cytosol_0)
   Genes: (fig|714962.3.peg.4752) or (fig|714962.3.peg.4752)

3. chorismate pyruvate-lyase (4-hydroxybenzoate-forming), EC 4.1.3.40
   Chorismate → Pyruvate + 4-Hydroxybenzoate  (cytosol_0)
   Genes: fig|714962.3.peg.4552

4. solanesyl-diphosphate:4-hydroxybenzoate nonaprenyltransferase, EC 2.5.1.39
   4-Hydroxybenzoate + Solanesyl diphosphate ⇌ PPi + H+ + Nonaprenyl-4-hydroxybenzoate  (cytosol_0)
   Genes: fig|714962.3.peg.4553

5. all trans octaprenyl diphosphate 4 hydroxybenzoate 3 octaprenyltransferase, EC 2.5.1.-, 2.5.1.39
   4-Hydroxybenzoate + Farnesylfarnesylgeraniol → PPi + H+ + 3-Octaprenyl-4-hydroxybenzoate  (cytosol_0)
   Genes: fig|714962.3.peg.4553

6. 3 octaprenyl 4 hydroxybenzoate carboxy lyase, EC 4.1.1.-
   H+ + 3-Octaprenyl-4-hydroxybenzoate → CO2 + 2-Octaprenylphenol  (cytosol_0)
   Genes: (fig|714962.3.peg.4347) or (fig|714962.3.peg.2594)

7. rxn03394, EC 1.14.13.-
   NADPH + O2 + H+ + 2-Octaprenylphenol → H2O + NADP + 2-Octaprenyl-6-hydroxyphenol  (cytosol_0)
   Genes: fig|714962.3.peg.4341

8. S adenosyl L methionine 3 all trans octaprenylbenzene 1 2 diol 2 O methyltransferase, EC 2.1.1.222
   S-Adenosyl-L-methionine + 2-Octaprenyl-6-hydroxyphenol ⇌ S-Adenosyl-homocysteine + H+ + 2-Octaprenyl-6-methoxyphenol  (cytosol_0)
   Genes: fig|714962.3.peg.2513

9. 3-demethylubiquinone-9 3-o-methyltransferase, EC 2.1.1.64
   S-Adenosyl-L-methionine + 2-Octaprenyl-3-methyl-5-hydroxy-6-methoxy-1,4-benzoquinone ⇌ S-Adenosyl-homocysteine + H+ + Ubiquinone-8  (cytosol_0)
   Genes: fig|714962.3.peg.2513

10. Chorismate hydroxymutase, EC 5.4.4.2, 5.4.99.6
   Chorismate ⇌ Isochorismate  (cytosol_0)
   Genes: (fig|714962.3.peg.2550) or (fig|714962.3.peg.621) or (fig|714962.3.peg.2550) or (fig|714962.3.peg.2550)

11. 2 succinyl 5 enolpyruvyl 6 hydroxy 3 cyclohexene 1 carboxylate synthase, EC 2.2.1.9
   2-Oxoglutarate + H+ + Isochorismate → CO2 + 2-Succinyl-5-enolpyruvyl-6-hydroxy-3-cyclohexene-1-carboxylate  (cytosol_0)
   Genes: fig|714962.3.peg.2549

12. 2-succinyl-6-hydroxy-2,4-cyclohexadiene-1-carboxylate synthase, EC 4.2.99.20
   2-Succinyl-5-enolpyruvyl-6-hydroxy-3-cyclohexene-1-carboxylate → Pyruvate + SHCHC  (cytosol_0)
   Genes: fig|714962.3.peg.2548

13. 1R 6R 6 hydroxy 2 succinylcyclohexa 2 4 diene 1 carboxylate hydrolyase 2 succinylbenzoate forming, EC 4.2.1.113
   SHCHC → H2O + Succinylbenzoate  (cytosol_0)
   Genes: fig|714962.3.peg.2546

14. O-Succinylbenzoate:CoA ligase (AMP-forming), EC 6.2.1.26
   ATP + CoA + Succinylbenzoate → PPi + AMP + H+ + Succinylbenzoyl-CoA  (cytosol_0)
   Genes: fig|714962.3.peg.2545

15. 4 2 carboxyphenyl 4 oxobutanoyl CoA dehydratase cyclizing, EC 4.1.3.36
   H+ + Succinylbenzoyl-CoA → H2O + 1,4-Dihydroxy-2-naphthoyl-CoA  (cytosol_0)
   Genes: fig|714962.3.peg.2547

16. rxn03397_c0, EC 2.1.1.201
   S-Adenosyl-L-methionine + 2-Octaprenyl-6-methoxy-1,4-benzoquinone → S-Adenosyl-homocysteine + H+ + 2-Octaprenyl-3-methyl-6-methoxy-1,4-benzoquinone  (cytosol_0)
   Genes: unknown gene

17. 2 Octaprenyl 3 methyl 6 methoxy 1 4 benzoquinone NADPH2 oxygen oxidoreductase, EC 1.14.13.-
   NADPH + O2 + H+ + 2-Octaprenyl-3-methyl-6-methoxy-1,4-benzoquinone → H2O + NADP + 2-Octaprenyl-3-methyl-5-hydroxy-6-methoxy-1,4-benzoquinone  (cytosol_0)
   Genes: fig|714962.3.peg.684

Genes: fig|714962.3.peg.2513, fig|714962.3.peg.4553, fig|714962.3.peg.2548, fig|714962.3.peg.1004, fig|714962.3.peg.4572, fig|714962.3.peg.2292, fig|714962.3.peg.4552, fig|714962.3.peg.684, fig|714962.3.peg.4752, fig|714962.3.peg.4347, fig|714962.3.peg.2594, fig|714962.3.peg.2549, fig|714962.3.peg.2547, fig|714962.3.peg.4341, fig|714962.3.peg.2545, fig|714962.3.peg.2550, fig|714962.3.peg.621, fig|714962.3.peg.2546

Subsystem: Ubiquinone and other terpenoid-quinone biosynthesis